Cofactor and Prosthetic Group Biosynthesis in an organism or community that the file does not name
Subsystem of SRR9205826.asm1 (Gibbons-Lab/2021_microbiome_course_data), a genome-scale metabolic model of an organism or community that the file does not name. It holds 129 reactions and 106 genes.
The model file names no subsystems; reactions are grouped by the subsystem or pathway that their identifiers have in BiGG, VMH, KEGG or MetaCyc, so a group may be only a fragment of its pathway.

reaction | equation | compartment | EC | gene rule | PMID
4-amino-4-deoxychorismate synthase | Chorismate + L-Glutamine -> 4-amino-4-deoxychorismate + L-Glutamate | cytosol | 2.6.1.85 | k141_52_86 or k141_52_87 or k141_93_71 or (k141_52_86 and k141_52_87) or (k141_52_86 and k141_93_71) | -
4-aminobenzoate synthase | 4-amino-4-deoxychorismate -> 4-Aminobenzoate + H+ + Pyruvate | cytosol | 4.1.3.38 | k141_20_9 or k141_52_86 or k141_93_71 | -
Dihydropteroate synthase | 4-Aminobenzoate + 6-hydroxymethyl-dihydropterin pyrophosphate -> Dihydropteroate + Diphosphate | cytosol | 2.5.1.15 | k141_67_294 | -
Dihydrofolate synthase | ATP + Dihydropteroate + L-Glutamate -> ADP + 7,8-Dihydrofolate + H+ + Phosphate | cytosol | 6.3.2.12, 6.3.2.17 | k141_37_35 | -
Dihydrofolate reductase | 7,8-Dihydrofolate + H+ + Nicotinamide adenine dinucleotide phosphate - reduced <-> Nicotinamide adenine dinucleotide phosphate + 5,6,7,8-Tetrahydrofolate | cytosol | 1.5.1.3 | k141_29_70 or k141_29_71 or k141_67_433 | -
1-deoxy-D-xylulose 5-phosphate synthase | Glyceraldehyde 3-phosphate + H+ + Pyruvate -> CO2 + 1-deoxy-D-xylulose 5-phosphate | cytosol | 2.2.1.7 | k141_23_256 or k141_27_59 | -
1-deoxy-D-xylulose reductoisomerase | 1-deoxy-D-xylulose 5-phosphate + H+ + Nicotinamide adenine dinucleotide phosphate - reduced -> 2-C-methyl-D-erythritol 4-phosphate + Nicotinamide adenine dinucleotide phosphate | cytosol | 1.1.1.267 | k141_29_157 | -
2-C-methyl-D-erythritol 4-phosphate cytidylyltransferase | 2-C-methyl-D-erythritol 4-phosphate + CTP + H+ -> 4-(cytidine 5'-diphospho)-2-C-methyl-D-erythritol + Diphosphate | cytosol | 2.7.7.60 | k141_23_52 or k141_23_88 | -
4-(cytidine 5'-diphospho)-2-C-methyl-D-erythritol kinase | 4-(cytidine 5'-diphospho)-2-C-methyl-D-erythritol + ATP -> 2-phospho-4-(cytidine 5'-diphospho)-2-C-methyl-D-erythritol + ADP + H+ | cytosol | 2.7.1.148 | k141_52_234 | -
2-C-methyl-D-erythritol 2,4-cyclodiphosphate synthase | 2-phospho-4-(cytidine 5'-diphospho)-2-C-methyl-D-erythritol -> 2-C-methyl-D-erythritol 2,4-cyclodiphosphate + CMP | cytosol | 4.6.1.12 | k141_23_52 | -
2C-methyl-D-erythritol 2,4 cyclodiphosphate dehydratase | 2-C-methyl-D-erythritol 2,4-cyclodiphosphate + Nicotinamide adenine dinucleotide - reduced -> 1-hydroxy-2-methyl-2-(E)-butenyl 4-diphosphate + H2O + Nicotinamide adenine dinucleotide | cytosol | - | k141_8_54 | -
1-hydroxy-2-methyl-2-(E)-butenyl 4-diphosphate reductase (dmpp) | 1-hydroxy-2-methyl-2-(E)-butenyl 4-diphosphate + H+ + Nicotinamide adenine dinucleotide - reduced -> Dimethylallyl diphosphate + H2O + Nicotinamide adenine dinucleotide | cytosol | 1.17.1.2 | k141_72_32 | -
Dimethylallyltranstransferase | Dimethylallyl diphosphate + Isopentenyl diphosphate -> Geranyl diphosphate + Diphosphate | cytosol | 2.5.1.1 | k141_29_52 or k141_33_10 | -
Geranyltranstransferase | Geranyl diphosphate + Isopentenyl diphosphate -> Farnesyl diphosphate + Diphosphate | cytosol | 2.5.1.10 | k141_29_52 or k141_33_10 or k141_67_371 | -
Octaprenyl pyrophosphate synthase | Farnesyl diphosphate + 5 Isopentenyl diphosphate -> All-trans-Octaprenyl diphosphate + 5 Diphosphate | cytosol | 2.5.1.90 | k141_33_10 | -
1,4-dihydroxy-2-naphthoate octaprenyltransferase | 1,4-Dihydroxy-2-naphthoate + H+ + All-trans-Octaprenyl diphosphate -> 2-Demethylmenaquinol 8 + CO2 + Diphosphate | cytosol | 2.5.1.74 | k141_29_167 | -
S-adenosylmethione:2-demthylmenaquinole methyltransferase (menaquinone 8) | 2-Demethylmenaquinol 8 + S-Adenosyl-L-methionine -> S-Adenosyl-L-homocysteine + H+ + Menaquinol 8 | cytosol | 2.1.1.163 | k141_39_132 | -
Undecaprenyl diphosphate synthase | Farnesyl diphosphate + 8 Isopentenyl diphosphate + H+ -> 8 Diphosphate + Undecaprenyl diphosphate | cytosol | 2.5.1.31 | k141_67_371 or (k141_33_10 and k141_67_371) | -
1-hydroxy-2-methyl-2-(E)-butenyl 4-diphosphate reductase (ipdp) | 1-hydroxy-2-methyl-2-(E)-butenyl 4-diphosphate + H+ + Nicotinamide adenine dinucleotide - reduced -> H2O + Isopentenyl diphosphate + Nicotinamide adenine dinucleotide | cytosol | 1.17.1.2 | k141_72_32 | -
Pyridoxine 5'-phosphate synthase | 1-deoxy-D-xylulose 5-phosphate + Nicotinamide adenine dinucleotide + O-Phospho-4-hydroxy-L-threonine -> CO2 + 2 H2O + H+ + Nicotinamide adenine dinucleotide - reduced + Pyridoxine 5'-phosphate + Phosphate | cytosol | - | k141_23_83 or (k141_23_83 and k141_72_69) | -
Pyridoxine 5'-phosphate oxidase | O2 + Pyridoxine 5'-phosphate -> Hydrogen peroxide + Pyridoxal 5'-phosphate | cytosol | 1.4.3.5 | k141_107_159 | -
D-alanine transaminase | D-Alanine + Pyridoxal 5'-phosphate -> Pyridoxamine 5'-phosphate + Pyruvate | cytosol | - | k141_75_26 | -
Pyridoxamine 5'-phosphate oxidase | H2O + O2 + Pyridoxamine 5'-phosphate -> Hydrogen peroxide + Ammonium + Pyridoxal 5'-phosphate | cytosol | 1.4.3.5 | k141_107_159 | -
Alanine transaminase | L-Alanine + Pyridoxal 5'-phosphate -> Pyridoxamine 5'-phosphate + Pyruvate | cytosol | - | k141_75_26 | -
Pyridoxal 5-phosphate phosphatase | H2O + Pyridoxal 5'-phosphate -> Phosphate + Pyridoxal | cytosol | 3.1.3.74 | k141_16_36 | -
Pyridoxine 5-phosphate phosphatase | H2O + Pyridoxine 5'-phosphate -> Phosphate + Pyridoxine | cytosol | 3.1.3.74 | k141_16_36 | -
Pyridoxine kinase | ATP + Pyridoxine -> ADP + H+ + Pyridoxine 5'-phosphate | cytosol | 2.7.1.35 | k141_24_83 | -
Thiazole phosphate synthesis | ATP + L-Cysteine + 1-deoxy-D-xylulose 5-phosphate + L-Tyrosine -> 4-Hydroxy-benzyl alcohol + 4-Methyl-5-(2-phosphoethyl)-thiazole + L-Alanine + AMP + CO2 + H2O + H+ + Diphosphate | cytosol | - | k141_52_259 or k141_52_262 or k141_53_21 or k141_67_71 or (k141_52_259 and k141_67_71) or (k141_52_259 and k141_52_260 and k141_52_262) or (k141_52_259 and k141_52_260 and k141_52_262 and k141_52_264) | -
Thiamine-phosphate diphosphorylase | 2-Methyl-4-amino-5-hydroxymethylpyrimidine diphosphate + 4-Methyl-5-(2-phosphoethyl)-thiazole + H+ -> Diphosphate + Thiamin monophosphate | cytosol | 2.5.1.3 | k141_52_263 or k141_93_98 | -
Thiamine-phosphate kinase | ATP + Thiamin monophosphate -> ADP + Thiamine diphosphate | cytosol | 2.7.4.16 | k141_78_73 | -
2-oxoglutarate decarboxylase | 2-Oxoglutarate + H+ + Thiamine diphosphate -> CO2 + Succinate semialdehyde-thiamin diphosphate anion | cytosol | 4.1.1.71 | k141_16_38 | -
2-succinyl-6-hydroxy-2,4-cyclohexadiene 1-carboxylate synthase | Isochorismate + Succinate semialdehyde-thiamin diphosphate anion -> 2-Succinyl-6-hydroxy-2,4-cyclohexadiene-1-carboxylate + Pyruvate + Thiamine diphosphate | cytosol | - | k141_16_38 | -
O-succinylbenzoate-CoA synthase | 2-Succinyl-6-hydroxy-2,4-cyclohexadiene-1-carboxylate -> H2O + O-Succinylbenzoate | cytosol | 4.2.1.113 | - | -
O-succinylbenzoate-CoA ligase | ATP + Coenzyme A + O-Succinylbenzoate -> AMP + Diphosphate + O-Succinylbenzoyl-CoA | cytosol | 6.2.1.26 | k141_8_421 | -
1,4-dihydroxy-2-napthoyl-CoA synthase | H+ + O-Succinylbenzoyl-CoA -> 1,4-dihydroxy-2-napthoyl-CoA + H2O | cytosol | - | k141_16_39 | -
1,4-dihydroxy-2-napthoyl-CoA thioesterase | 1,4-dihydroxy-2-napthoyl-CoA + H2O -> Coenzyme A + 1,4-Dihydroxy-2-naphthoate + H+ | cytosol | - | k141_16_36 | -
Naphthoate synthase | O-Succinylbenzoyl-CoA -> Coenzyme A + 1,4-Dihydroxy-2-naphthoate | cytosol | 4.1.3.36 | k141_16_39 | -
Thiamin pyrophosphatase | H2O + Thiamine diphosphate -> H+ + Phosphate + Thiamin monophosphate | cytosol | 3.6.1.-, 3.6.1.15 | k141_33_149 | -
8-amino-7-oxononanoate synthase | L-Alanine + H+ + Pimeloyl-CoA <-> 8-Amino-7-oxononanoate + CO2 + Coenzyme A | cytosol | 2.3.1.47 | k141_27_11 or k141_27_94 or k141_93_217 | -
Adenosylmethionine-8-amino-7-oxononanoate transaminase | 8-Amino-7-oxononanoate + S-Adenosyl-L-methionine <-> S-Adenosyl-4-methylthio-2-oxobutanoate + 7,8-Diaminononanoate | cytosol | 2.6.1.62 | k141_27_12 | -
Dethiobiotin synthase | ATP + CO2 + 7,8-Diaminononanoate -> ADP + Dethiobiotin + 3 H+ + Phosphate | cytosol | 6.3.3.3 | k141_27_8 | -
Biotin synthase (ala-L producing) | L-Cysteine + Dethiobiotin <-> L-Alanine + Biotin + 2 H+ | cytosol | - | k141_27_12 | -
Biotin synthase | Dethiobiotin + 2 Sulfur <-> Biotin + Hydrogen sulfide | cytosol | 2.8.1.6 | k141_27_12 or k141_53_22 | -
Biotin synthase | S-Adenosyl-L-methionine + Dethiobiotin + Sulfur -> Biotin + 5'-Deoxyadenosine + H+ + L-Methionine | cytosol | 2.8.1.6 | k141_27_12 | -
5'-deoxyadenosine nuclosidase | 5'-Deoxyadenosine + H2O -> 5'-deoxyribose + Adenine | cytosol | - | - | -
DTBTST | 2 S-Adenosyl-L-methionine + Dethiobiotin + Sulfur -> Biotin + 2 5'-Deoxyadenosine + 2 L-Methionine | cytosol | - | k141_27_12 | -
Glutamyl-tRNA synthetase | ATP + L-Glutamate + TRNA (Glu) -> AMP + L-Glutamyl-tRNA(Glu) + Diphosphate | cytosol | 6.1.1.17, 6.1.1.24 | k141_34_9 or k141_37_45 | -
Glutamyl-tRNA reductase | L-Glutamyl-tRNA(Glu) + H+ + Nicotinamide adenine dinucleotide phosphate - reduced -> L-Glutamate 1-semialdehyde + Nicotinamide adenine dinucleotide phosphate + TRNA (Glu) | cytosol | 1.2.1.70 | - | -
Glutamate-1-semialdehyde aminotransferase | L-Glutamate 1-semialdehyde <-> 5-Amino-4-oxopentanoate | cytosol | 5.4.3.8 | - | -
Porphobilinogen synthase | 2 5-Amino-4-oxopentanoate -> 2 H2O + H+ + Porphobilinogen | cytosol | 4.2.1.24 | - | -
O-Phospho-4-hydroxy-L-threonine:2-oxoglutarate aminotransferase | L-Glutamate + 2-Oxo-3-hydroxy-4-phosphobutanoate <-> 2-Oxoglutarate + O-Phospho-4-hydroxy-L-threonine | cytosol | 2.6.1.52 | k141_97_281 | -
2-succinyl-5-enolpyruvyl-6-hydroxy-3-cyclohexene-1-carboxylate synthase | 2-Oxoglutarate + H+ + Isochorismate -> 2-succinyl-5-enolpyruvyl-6-hydroxy-3-cyclohexene-1-carboxylate + CO2 | cytosol | 2.2.1.9 | k141_16_38 | -
2-succinyl-6-hydroxy-2,4-cyclohexadiene 1-carboxylate synthase | 2-succinyl-5-enolpyruvyl-6-hydroxy-3-cyclohexene-1-carboxylate -> 2-Succinyl-6-hydroxy-2,4-cyclohexadiene-1-carboxylate + Pyruvate | cytosol | 4.2.99.20 | k141_16_38 | -
4-Hydroxy-L-threonine synthase | H2O + O-Phospho-4-hydroxy-L-threonine -> 4-Hydroxy-L-threonine + Phosphate | cytosol | 4.2.3.1 | k141_58_8 | -
4-Hydroxy-L-threonine kinase | 4-Hydroxy-L-threonine + ATP -> ADP + H+ + O-Phospho-4-hydroxy-L-threonine | cytosol | 2.7.1 | - | -
Adenosyl cobinamide kinase | Adenosyl cobinamide + ATP -> Adenosyl cobinamide phosphate + ADP + H+ | cytosol | 2.7.1.156 | k141_29_5 | -
4-amino-2-methyl-5-phosphomethylpyrimidine synthetase | 5-amino-1-(5-phospho-D-ribosyl)imidazole + H2O + Nicotinamide adenine dinucleotide -> 4-Amino-2-methyl-5-phosphomethylpyrimidine + 2 Formate + 3 H+ + Nicotinamide adenine dinucleotide - reduced | cytosol | - | k141_52_261 | -
Phosphomethylpyrimidine kinase | 4-Amino-2-methyl-5-phosphomethylpyrimidine + ATP -> 2-Methyl-4-amino-5-hydroxymethylpyrimidine diphosphate + ADP | cytosol | 2.7.4.7 | k141_24_83 or k141_93_98 | -
Aspartate 1-decarboxylase | L-Aspartate + H+ -> Beta-Alanine + CO2 | cytosol | 4.1.1.11, 4.1.1.15 | k141_39_79 or k141_63_2 | -
Pantothenate synthase | Beta-Alanine + ATP + (R)-Pantoate -> AMP + H+ + (R)-Pantothenate + Diphosphate | cytosol | 6.3.2.1 | k141_39_80 | -
Pantothenate kinase | ATP + (R)-Pantothenate -> D-4'-Phosphopantothenate + ADP + H+ | cytosol | 2.7.1.33 | - | -
Phosphopantothenate-cysteine ligase | D-4'-Phosphopantothenate + CTP + L-Cysteine -> N-((R)-4-Phosphopantothenoyl)-L-cysteine + CMP + H+ + Diphosphate | cytosol | 6.3.2.5 | k141_27_103 | -
Phosphopantothenoylcysteine decarboxylase | N-((R)-4-Phosphopantothenoyl)-L-cysteine + H+ -> CO2 + Pantetheine 4'-phosphate | cytosol | 4.1.1.36 | k141_27_103 | -
Pantetheine-phosphate adenylyltransferase | ATP + H+ + Pantetheine 4'-phosphate -> Dephospho-CoA + Diphosphate | cytosol | 2.7.7.3 | k141_8_214 | -
Dephospho-CoA kinase | ATP + Dephospho-CoA -> ADP + Coenzyme A + H+ | cytosol | 2.7.1.24 | k141_35_88 | -
L-aspartate oxidase | L-Aspartate + Ubiquinone-8 -> H+ + Iminoaspartate + Ubiquinol-8 | cytosol | - | k141_33_99 | -
Quinolinate synthase | Dihydroxyacetone phosphate + Iminoaspartate -> 2 H2O + Phosphate + Quinolinate | cytosol | 2.5.1.72 | k141_33_137 | -
Nicotinate-nucleotide diphosphorylase (carboxylating) | 2 H+ + 5-Phospho-alpha-D-ribose 1-diphosphate + Quinolinate -> CO2 + Nicotinate D-ribonucleotide + Diphosphate | cytosol | 2.4.2.19 | k141_21_20 | -
L-aspartate oxidase | L-Aspartate + Menaquinone 8 -> H+ + Iminoaspartate + Menaquinol 8 | cytosol | - | k141_33_99 | -
L-aspartate oxidase | L-Aspartate + Fumarate -> H+ + Iminoaspartate + Succinate | cytosol | 1.5.99 | k141_33_99 | -
L-aspartate oxidase | L-Aspartate + O2 -> Hydrogen peroxide + H+ + Iminoaspartate | cytosol | 1.4.3.16 | k141_33_99 | -
6-carboxyhexanoate-CoA ligase | ATP + Coenzyme A + Pimelate -> AMP + Pimeloyl-CoA + Diphosphate | cytosol | 6.2.1.14 | - | -
3,4-Dihydroxy-2-butanone-4-phosphate synthase | D-Ribulose 5-phosphate -> 3,4-dihydroxy-2-butanone 4-phosphate + Formate | cytosol | 4.1.99.12 | k141_74_7 | -
Riboflavin synthase | 4-(1-D-Ribitylamino)-5-aminouracil + 3,4-dihydroxy-2-butanone 4-phosphate -> 6,7-Dimethyl-8-(1-D-ribityl)lumazine + 2 H2O + Phosphate | cytosol | 2.5.1.78, 2.5.1.9 | k141_37_51 or k141_39_101 or (k141_37_51 and k141_39_101) | -
Riboflavin synthase | 2 6,7-Dimethyl-8-(1-D-ribityl)lumazine -> 4-(1-D-Ribitylamino)-5-aminouracil + Riboflavin C17H20N4O6 | cytosol | 2.5.1.9 | k141_37_51 or k141_39_101 or (k141_37_51 and k141_39_101) | -
Riboflavin kinase | ATP + Riboflavin C17H20N4O6 -> ADP + FMN C17H19N4O9P + H+ | cytosol | 2.7.1.26 | k141_8_69 | -
FMN adenylyltransferase | ATP + FMN C17H19N4O9P + H+ -> Flavin adenine dinucleotide oxidized + Diphosphate | cytosol | 2.7.7.2 | k141_8_69 | -
FMN reductase | FMN C17H19N4O9P + H+ + Nicotinamide adenine dinucleotide phosphate - reduced -> Reduced FMN + Nicotinamide adenine dinucleotide phosphate | cytosol | 1.5.1.-, 1.5.1.38, 1.5.1.39 | k141_27_54 or k141_52_71 | -
2 3 dihydroxybenzoylserine hydrolase | 2,3-dihydroxybenzoylserine + H2O -> 2,3-Dihydroxybenzoate + L-Serine | cytosol | - | - | -
2,3-dihydro-2,3-dihydroxybenzoate dehydrogenase | 2,3-Dihydro-2,3-dihydroxybenzoate + Nicotinamide adenine dinucleotide <-> 2,3-Dihydroxybenzoate + H+ + Nicotinamide adenine dinucleotide - reduced | cytosol | 1.3.1.28 | k141_67_433 | -
1-Deoxy-D-xylulose kinase | ATP + 1-deoxy-D-xylulose -> ADP + 1-deoxy-D-xylulose 5-phosphate + H+ | cytosol | 2.7.1 | k141_65_9 or k141_93_100 | -
Erythrose 4-phosphate dehydrogenase | D-Erythrose 4-phosphate + H2O + Nicotinamide adenine dinucleotide <-> 4-Phospho-D-erythronate + 2 H+ + Nicotinamide adenine dinucleotide - reduced | cytosol | 1.2.1.72 | k141_39_91 | -
Erythronate 4-phosphate (4per) dehydrogenase | 4-Phospho-D-erythronate + Nicotinamide adenine dinucleotide <-> H+ + Nicotinamide adenine dinucleotide - reduced + 2-Oxo-3-hydroxy-4-phosphobutanoate | cytosol | 1.1.1.290 | k141_21_31 or k141_67_13 | -
GDP diphosphokinase | ATP + GDP -> AMP + H+ + Guanosine 3',5'-bis(diphosphate) | cytosol | 2.7.6.5 | k141_23_184 or k141_75_73 | -
Guanosine-3',5'-bis(diphosphate) 3'-diphosphatase | H2O + Guanosine 3',5'-bis(diphosphate) -> GDP + Diphosphate | cytosol | 3.1.7.2 | k141_23_184 or k141_72_38 | -
Glutathione oxidoreductase | Oxidized glutathione + H+ + Nicotinamide adenine dinucleotide phosphate - reduced <-> 2 Reduced glutathione + Nicotinamide adenine dinucleotide phosphate | cytosol | 1.8.1.7 | k141_87_3 or k141_8_28 | -
Formaldehyde glutathione ligase (spontaneous) | Formaldehyde + Reduced glutathione <-> Hydroxymethylglutathione | cytosol | 4.4.1.22 | none (spontaneous) | -
Formaldehyde dehydrogenase | Hydroxymethylglutathione + Nicotinamide adenine dinucleotide <-> S-Formylglutathione + H+ + Nicotinamide adenine dinucleotide - reduced | cytosol | 1.1.1.284 | k141_24_20 or k141_67_237 | -
S-Formylglutathione hydralase | S-Formylglutathione + H2O -> Formate + Reduced glutathione + H+ | cytosol | 3.1.2.12 | k141_54_81 | -
Glutathione hydralase (periplasmic) | Reduced glutathione + H2O -> Cys Gly + L-Glutamate | periplasm | 3.4.19.13 | - | -
GTP cyclohydrolase I | GTP + H2O -> 2-Amino-4-hydroxy-6-(erythro-1,2,3-trihydroxypropyl)dihydropteridine triphosphate + Formate + H+ | cytosol | 3.5.4.16 | k141_23_96 | -
Dihydroneopterin triphosphate pyrophosphatase | 2-Amino-4-hydroxy-6-(erythro-1,2,3-trihydroxypropyl)dihydropteridine triphosphate + H2O -> Dihydroneopterin monophosphate + H+ + Diphosphate | cytosol | 3.6.1.67 | k141_53_11 or k141_8_343 or k141_97_265 | -
Dihydroneopterin monophosphate dephosphorylase | Dihydroneopterin monophosphate + H2O -> Dihydroneopterin + Phosphate | cytosol | 3.6.1.- | k141_53_11 or k141_97_265 | -
Dihydroneopterin aldolase reversible | Dihydroneopterin <-> 6-hydroxymethyl dihydropterin + Glycolaldehyde | cytosol | 4.1.2.25 | k141_107_92 | -
6-hydroxymethyl-dihydropterin pyrophosphokinase | 6-hydroxymethyl dihydropterin + ATP -> 6-hydroxymethyl-dihydropterin pyrophosphate + AMP + H+ | cytosol | 2.7.6.3 | k141_33_72 or k141_67_294 | -
GTP cyclohydrolase II (25drapp) | GTP + 3 H2O -> 2,5-Diamino-6-(ribosylamino)-4-(3H)-pyrimidinone 5'-phosphate + Formate + 2 H+ + Diphosphate | cytosol | 3.5.4.25 | k141_74_7 | -
Diaminohydroxyphosphoribosylaminopryrimidine deaminase (25drapp) | 2,5-Diamino-6-(ribosylamino)-4-(3H)-pyrimidinone 5'-phosphate + H2O + H+ -> 5-Amino-6-(5'-phosphoribosylamino)uracil + Ammonium | cytosol | 3.5.4.26 | k141_67_373 | -
5-amino-6-(5-phosphoribosylamino)uracil reductase | 5-Amino-6-(5'-phosphoribosylamino)uracil + H+ + Nicotinamide adenine dinucleotide phosphate - reduced -> 5-Amino-6-(5'-phosphoribitylamino)uracil + Nicotinamide adenine dinucleotide phosphate | cytosol | 1.1.1.193 | k141_67_373 | -
Pyrimidine phosphatase | 5-Amino-6-(5'-phosphoribitylamino)uracil + H2O -> 4-(1-D-Ribitylamino)-5-aminouracil + Phosphate | cytosol | 3.1.3.-, 3.1.3.104 | k141_23_303 or (k141_37_51 and k141_39_101) | -
GTP diphosphokinase | ATP + GTP -> AMP + Guanosine 3'-diphosphate 5'-triphosphate + H+ | cytosol | 2.7.6.5 | k141_23_184 or k141_75_73 | -
Guanosine 3'-diphosphate 5'-triphosphate 3'-diphosphatase | Guanosine 3'-diphosphate 5'-triphosphate + H2O -> GTP + Diphosphate | cytosol | 3.1.7.2 | k141_23_184 or k141_72_38 | -
Hydroxyethylthiazole kinase | 4-Methyl-5-(2-hydroxyethyl)-thiazole + ATP -> 4-Methyl-5-(2-phosphoethyl)-thiazole + ADP + H+ | cytosol | 2.7.1.50 | k141_52_263 or k141_53_21 | -
Hydroxymethylpyrimidine kinase (ATP) | 4-Amino-5-hydroxymethyl-2-methylpyrimidine + ATP -> 4-Amino-2-methyl-5-phosphomethylpyrimidine + ADP + H+ | cytosol | 2.7.1.49 | k141_93_98 | -
Isochorismate synthase | Chorismate <-> Isochorismate | cytosol | 5.4.4.2 | k141_16_37 or k141_16_38 | -
Isochorismatase | H2O + Isochorismate -> 2,3-Dihydro-2,3-dihydroxybenzoate + Pyruvate | cytosol | 3.3.2.1 | - | -
Lipoate-ATP adenylate transferase | ATP + Lipoate + H+ -> Lipoyl-AMP + Diphosphate | cytosol | 2.7.7.63, 6.3.1.20 | k141_14_30 | -
Lipoyl-adenylate protein ligase | Lipoyl-AMP -> AMP + Lipoate (protein bound) | cytosol | - | k141_14_30 | -
3-methyl-2-oxobutanoate hydroxymethyltransferase | 3-Methyl-2-oxobutanoate + H2O + 5,10-Methylenetetrahydrofolate -> 2-Dehydropantoate + 5,6,7,8-Tetrahydrofolate | cytosol | 2.1.2.11 | k141_75_75 | -
2-dehydropantoate 2-reductase | 2-Dehydropantoate + H+ + Nicotinamide adenine dinucleotide phosphate - reduced -> Nicotinamide adenine dinucleotide phosphate + (R)-Pantoate | cytosol | 1.1.1.169 | k141_29_36 | -
NAD diphosphatase | H2O + Nicotinamide adenine dinucleotide -> AMP + 2 H+ + NMN | cytosol | 3.6.1.22, 3.6.1.9 | k141_21_2 or k141_93_242 | -
Nicotinamide-nucleotide adenylyltransferase | ATP + H+ + NMN -> Nicotinamide adenine dinucleotide + Diphosphate | cytosol | 2.7.7.1, 2.7.7.18 | k141_29_165 | -
Nicotinamide-nucleotide amidase | H2O + NMN -> Ammonium + Nicotinate D-ribonucleotide | cytosol | 3.5.1.42 | k141_73_24 | -
NAD kinase | ATP + Nicotinamide adenine dinucleotide -> ADP + H+ + Nicotinamide adenine dinucleotide phosphate | cytosol | 2.7.1.23 | k141_23_82 | -
NAD nucleosidase | H2O + Nicotinamide adenine dinucleotide -> ADPribose + H+ + Nicotinamide | cytosol | 3.2.2.5, 3.2.2.6, 3.5.1.- | - | -
Nicotinamidase | H2O + Nicotinamide -> Nicotinate + Ammonium | cytosol | 3.5.1.19 | k141_58_42 | -
Nicotinic acid mononucleotide pyrophosphorylase | ATP + H2O + Nicotinate + 5-Phospho-alpha-D-ribose 1-diphosphate -> ADP + Nicotinate D-ribonucleotide + Phosphate + Diphosphate | cytosol | 6.3.4.21 | k141_103_10 | -
NAD synthase (nh3) | ATP + Deamino-NAD+ + Ammonium -> AMP + H+ + Nicotinamide adenine dinucleotide + Diphosphate | cytosol | 6.3.1.5, 6.3.5.1 | k141_10_33 | -
Pyridoxamine kinase | ATP + Pyridoxamine -> ADP + H+ + Pyridoxamine 5'-phosphate | cytosol | 2.7.1.35 | k141_24_83 | -
Thiamine kinase | ATP + Thiamin -> ADP + H+ + Thiamin monophosphate | cytosol | 2.7.1.89 | - | -
Tyrosine lyase | S-Adenosyl-L-methionine + Nicotinamide adenine dinucleotide phosphate - reduced + L-Tyrosine -> P-Cresol + 5'-Deoxyadenosine + Dehydroglycine + H+ + L-Methionine + Nicotinamide adenine dinucleotide phosphate | cytosol | 4.1.99.19 | k141_52_262 | -
Uroporphyrinogen-III synthase | Hydroxymethylbilane -> H2O + Uroporphyrinogen III | cytosol | 4.2.1.75 | - | -
Uroporphyrinogen methyltransferase | 2 S-Adenosyl-L-methionine + Uroporphyrinogen III -> 2 S-Adenosyl-L-homocysteine + Dihydrosirohydrochlorin + H+ | cytosol | 2.1.1.107 | k141_58_64 | -
Sirohydrochlorin dehydrogenase (NAD) | Dihydrosirohydrochlorin + Nicotinamide adenine dinucleotide -> H+ + Nicotinamide adenine dinucleotide - reduced + Sirohydrochlorin | cytosol | 1.3.1.76 | k141_58_64 | -
Sirohydrochlorin ferrochelatase | Fe2+ + Sirohydrochlorin -> 3 H+ + Siroheme | cytosol | 4.99.1.4 | k141_58_64 | -
Uroporphyrinogen decarboxylase (uroporphyrinogen III) | 4 H+ + Uroporphyrinogen III -> 4 CO2 + Coproporphyrinogen III | cytosol | 4.1.1.37 | - | -
Coproporphyrinogen oxidase (O2 required) | Coproporphyrinogen III + 2 H+ + O2 -> 2 CO2 + 2 H2O + Protoporphyrinogen IX | cytosol | 1.3.3.3 | k141_57_79 | -
Protoporphyrinogen oxidase (aerobic) | 1.5 O2 + Protoporphyrinogen IX -> 3 H2O + Protoporphyrin | cytosol | 1.3.3.4 | k141_67_374 | -
Ferrochelatase | Fe2+ + Protoporphyrin -> 2 H+ + Protoheme | cytosol | 4.99.1.1 | k141_97_345 | -
Oxygen Independent coproporphyrinogen-III oxidase | 2 S-Adenosyl-L-methionine + Coproporphyrinogen III -> 2 CO2 + 2 5'-Deoxyadenosine + 2 L-Methionine + Protoporphyrinogen IX | cytosol | 1.3.98.3, 1.3.99.22 | k141_27_70 or k141_57_79 | -

Genes: k141_58_8, k141_20_9, k141_52_86, k141_93_71, k141_52_87, k141_29_5, k141_75_26, k141_27_12, k141_39_132, k141_52_261, k141_27_11, k141_27_94, k141_93_217, k141_67_373, k141_39_79, k141_63_2, k141_33_99, k141_53_22, k141_52_234, k141_57_79, k141_27_70, k141_74_7, k141_27_8, k141_67_433, k141_29_70, k141_29_71, k141_37_35, k141_29_167, k141_16_39, k141_16_36, k141_107_92, k141_67_294, k141_29_52, k141_33_10, k141_72_32, k141_53_11, k141_97_265, k141_8_343, k141_35_88, k141_29_36, k141_29_157, k141_23_256, k141_27_59, k141_65_9, k141_93_100, k141_39_91, k141_24_20, k141_67_237, k141_97_345, k141_8_69, k141_27_54, k141_52_71, k141_23_184, k141_75_73, k141_72_38, k141_34_9, k141_37_45, k141_67_371, k141_87_3, k141_8_28, k141_23_96, k141_52_263, k141_53_21, k141_93_98, k141_33_72, k141_16_37, k141_16_38, k141_14_30, k141_8_54, k141_23_52, k141_23_88, k141_75_75, k141_21_2, k141_93_242, k141_23_82, k141_10_33, k141_103_10, k141_29_165, k141_73_24, k141_58_42, k141_21_20, k141_97_281, k141_39_80, k141_107_159, k141_23_83, k141_72_69, k141_21_31, k141_67_13, k141_23_303, k141_37_51, k141_39_101, k141_24_83, k141_27_103, k141_67_374, k141_8_214, k141_33_137, k141_54_81, k141_58_64, k141_8_421, k141_33_149, k141_52_259, k141_52_262, k141_67_71, k141_52_260, k141_52_264, k141_78_73